One subsystem of Results_151006_Anaerobic_0.25_iMM904_NADcorrected_1127_FTHFLm_g_m_n_c (tlawrence3/Tasmanian-Devil), a genome-scale metabolic model of Saccharomyces cerevisiae S288C: 12 reactions and 8 genes.
The model file names no subsystems; reactions are grouped by the subsystem or pathway that their identifiers have in BiGG, VMH, KEGG or MetaCyc, so a group may be only a fragment of its pathway.

1. 2 aceto 2 hydroxybutanoate synthase  mitochondrial, EC 2.2.1.6
   2_Oxobutanoate + Pyruvate -> S 2 Aceto 2 hydroxybutanoate + CO2  (mitochondrion)
   Genes: ILV6 [YCL009C] and ILV2 [YMR108W]

2. Ketol acid reductoisomerase  2 Aceto 2 hydroxybutanoate   mitochondrial, EC 1.1.1.86
   S 2 Aceto 2 hydroxybutanoate -> R 2 3 Dihydroxy 3 methylpentanoate  (mitochondrion)
   Genes: ILV5 [YLR355C]

3. Dihydroxy acid dehydratase  2 3 dihydroxy 3 methylpentanoate   mitochondrial, EC 4.2.1.9
   R 2 3 Dihydroxy 3 methylpentanoate -> S 3 Methyl 2 oxopentanoate  (mitochondrion)
   Genes: ILV3 [YJR016C]

4. Isoleucine transaminase  mitochondrial, EC 2.6.1.42
   2_Oxoglutarate + L_Isoleucine <-> S 3 Methyl 2 oxopentanoate + L_Glutamate  (mitochondrion)
   Genes: BAT1 [YHR208W]

5. Acetolactate synthase  mitochondrial, EC 2.2.1.6
   2 Pyruvate -> S 2 Acetolactate + CO2  (mitochondrion)
   Genes: ILV6 [YCL009C] and ILV2 [YMR108W]

6. Acetohydroxy acid isomeroreductase  mitochondrial, EC 1.1.1.383, 1.1.1.86
   S 2 Acetolactate -> R 2 3 Dihydroxy 3 methylbutanoate  (mitochondrion)
   Genes: ILV5 [YLR355C]

7. Dihydroxy acid dehydratase  2 3 dihydroxy 3 methylbutanoate   mitochondrial, EC 4.2.1.9
   R 2 3 Dihydroxy 3 methylbutanoate -> 3 Methyl 2 oxobutanoate  (mitochondrion)
   Genes: ILV3 [YJR016C]

8. 2 isopropylmalate synthase  mitochondrial, EC 2.3.3.13
   3 Methyl 2 oxobutanoate + Acetyl_CoA -> 3 Carboxy 3 hydroxy 4 methylpentanoate + Coenzyme_A  (mitochondrion)
   Genes: LEU4 [YNL104C]

9. Isoleucine transaminase, EC 2.6.1.42
   2_Oxoglutarate + L_Isoleucine <-> S 3 Methyl 2 oxopentanoate + L_Glutamate  (cytosol)
   Genes: BAT2 [YJR148W]

10. Valine transaminase, EC 2.6.1.42, 2.6.1.6
   2_Oxoglutarate + L_Valine <-> 3 Methyl 2 oxobutanoate + L_Glutamate  (cytosol)
   Genes: BAT2 [YJR148W]

11. 2-isopropylmalate synthase, EC 2.3.3.13
   3 Methyl 2 oxobutanoate + Acetyl_CoA -> 3 Carboxy 3 hydroxy 4 methylpentanoate + Coenzyme_A  (cytosol)
   Genes: LEU9 [YOR108W] or LEU4 [YNL104C]

12. Valine transaminase  mitochondiral, EC 2.6.1.42, 2.6.1.6
   2_Oxoglutarate + L_Valine -> 3 Methyl 2 oxobutanoate + L_Glutamate  (mitochondrion)
   Genes: BAT1 [YHR208W]

Subsystem: Valine, leucine, and isoleucine metabolism